Threonine and Lysine Metabolism in an organism or community that the file does not name
Subsystem of P1_D9 (Mvgnu/glyclact), a genome-scale metabolic model of an organism or community that the file does not name. It holds 19 reactions and 29 genes.
The model file names no subsystems; reactions are grouped by the subsystem or pathway that their identifiers have in BiGG, VMH, KEGG or MetaCyc, so a group may be only a fragment of its pathway.

reaction | equation | compartment | EC | gene rule | PMID
Aminopropanol dehydrogenase reversible | Aminoacetone + H+ + NADH <=> 1-Aminopropan-2-ol + NAD+ | cytosol | 1.1.1.75, 2.3.1.37 | CLLMHNFB_04057 | -
Aspartate kinase | L-Aspartate + ATP <=> 4-Phospho-L-aspartate + ADP | cytosol | 2.7.2.4 | CLLMHNFB_01628 or CLLMHNFB_04062 or CLLMHNFB_04310 or CLLMHNFB_04453 | -
Aspartate-semialdehyde dehydrogenase | L-Aspartate 4-semialdehyde + NADP+ + Phosphate <=> 4-Phospho-L-aspartate + H+ + NADPH | cytosol | 1.2.1.11 | CLLMHNFB_02170 or CLLMHNFB_02303 | -
L-allo-threonine dehydrogenase | L-Allo-threonine + NADP+ <=> L-2-Amino-3-oxobutanoate + H+ + NADPH | cytosol | 1.1.1.381 | CLLMHNFB_02633 | -
Homoserine dehydrogenase (NADPH) | L-Homoserine + NADP+ <=> L-Aspartate 4-semialdehyde + H+ + NADPH | cytosol | 1.1.1.3 | CLLMHNFB_01628 or CLLMHNFB_04062 | -
Dihydrodipicolinate synthase | L-Aspartate 4-semialdehyde + Pyruvate => 2,3-Dihydrodipicolinate + 2 H2O + H+ | cytosol | - | CLLMHNFB_02134 or CLLMHNFB_03644 or CLLMHNFB_04097 | -
Dihydrodipicolinate reductase (NADPH) | 2,3-Dihydrodipicolinate + H+ + NADPH => NADP+ + 2,3,4,5-Tetrahydrodipicolinate | cytosol | 1.3.1.26 | CLLMHNFB_01657 | -
Tetrahydrodipicolinate succinylase | H2O + Succinyl-CoA + 2,3,4,5-Tetrahydrodipicolinate => CoA + N-Succinyl-2-L-amino-6-oxoheptanedioate | cytosol | 2.3.1.117 | CLLMHNFB_01794 | -
Succinyldiaminopimelate transaminase | 2-Oxoglutarate + N-Succinyl-LL-2,6-diaminoheptanedioate <=> L-Glutamate + N-Succinyl-2-L-amino-6-oxoheptanedioate | cytosol | 2.6.1.17 | CLLMHNFB_00310 or CLLMHNFB_00651 or CLLMHNFB_00843 or CLLMHNFB_02225 or CLLMHNFB_04200 | -
Homoserine kinase | ATP + L-Homoserine => ADP + H+ + O-Phospho-L-homoserine | cytosol | 2.7.1.39 | CLLMHNFB_01629 | -
Threonine synthase | H2O + O-Phospho-L-homoserine => Phosphate + L-Threonine | cytosol | 4.2.3.1 | CLLMHNFB_01630 | -
Threonine aldolase | L-Threonine => Acetaldehyde + Glycine | cytosol | 4.1.2.48, 4.1.2.5 | CLLMHNFB_02527 or CLLMHNFB_03572 | -
Phospho-L-threonine phosphatase (periplasmic) | H2O + L-Threonine O-3-phosphate => Phosphate + L-Threonine | periplasm | 3.1.3 | CLLMHNFB_01068 or CLLMHNFB_04422 | -
Succinyl-diaminopimelate desuccinylase | H2O + N-Succinyl-LL-2,6-diaminoheptanedioate => LL-2,6-Diaminoheptanedioate + Succinate | cytosol | 3.5.1.18 | CLLMHNFB_03651 | -
Diaminopimelate epimerase | LL-2,6-Diaminoheptanedioate <=> Meso-2,6-Diaminoheptanedioate | cytosol | 5.1.1.7 | CLLMHNFB_04505 | -
Diaminopimelate decarboxylase | Meso-2,6-Diaminoheptanedioate + H+ => CO2 + L-Lysine | cytosol | 4.1.1.20 | CLLMHNFB_03735 | -
Lysine 2,3-aminomutase | L-Lysine <=> (3S)-3,6-Diaminohexanoate | cytosol | 5.4.3.2 | CLLMHNFB_04733 | -
Lysine decarboxylase | H+ + L-Lysine => 1,5-Diaminopentane + CO2 | cytosol | 4.1.1.18 | CLLMHNFB_01815 | -
L-allo-Threonine Aldolase | L-Allo-threonine => Acetaldehyde + Glycine | cytosol | - | CLLMHNFB_02527 or CLLMHNFB_03572 | -

Genes: CLLMHNFB_04057, CLLMHNFB_02170, CLLMHNFB_02303, CLLMHNFB_01628, CLLMHNFB_04062, CLLMHNFB_04310, CLLMHNFB_04453, CLLMHNFB_02633, CLLMHNFB_03735, CLLMHNFB_04505, CLLMHNFB_01657, CLLMHNFB_02134, CLLMHNFB_03644, CLLMHNFB_04097, CLLMHNFB_01629, CLLMHNFB_04733, CLLMHNFB_01815, CLLMHNFB_01068, CLLMHNFB_04422, CLLMHNFB_03651, CLLMHNFB_00310, CLLMHNFB_00651, CLLMHNFB_00843, CLLMHNFB_02225, CLLMHNFB_04200, CLLMHNFB_01794, CLLMHNFB_02527, CLLMHNFB_03572, CLLMHNFB_01630